Metabolic pathways - Pseudomonas putida F1 (part 8 of 10)
KEGG pathway ppf01100
Organism: Pseudomonas putida F1 (Prokaryotes > Bacteria > other Gammaproteobacteria > Pseudomonas)
The steps and any description are KEGG's general ones. This genome's genes are matched to them by orthology.

Further reactions:
- L-Methionine <=> Methanethiol. O-Acetyl-L-homoserine + Methanethiol <=> L-Methionine + Acetate (R00651, EC 2.5.1.49). Catalysed by O-acetylhomoserine (thiol)-lyase: Pput_3191.
- Thiosulfate <=> Sulfite. Thiosulfate + Cyanide ion <=> Sulfite + Thiocyanate (R01931, EC 2.8.1.1). Catalysed by thiosulfate/3-mercaptopyruvate sulfurtransferase: Pput_4783, Pput_4992; thiosulfate sulfurtransferase: Pput_0432.
- P1,P4-Bis(5'-adenosyl)tetraphosphate <=> ADP. P1,P4-Bis(5'-adenosyl)tetraphosphate + H2O <=> 2 ADP (R00125, EC 3.6.1.41). Catalysed by bis(5'-nucleosyl)-tetraphosphatase (symmetrical): Pput_0433.
- AMP <=> Adenine. AMP + H2O <=> Adenine + D-Ribose 5-phosphate (R00182, EC 3.2.2.4). Catalysed by AMP nucleosidase: Pput_4655; pyrimidine/purine-5'-nucleotide nucleosidase: Pput_2067.
- Adenosine <=> Adenine. Adenosine + Orthophosphate <=> Adenine + alpha-D-Ribose 1-phosphate (R01561, EC 2.4.2.1). Catalysed by purine-nucleoside/S-methyl-5'-thioadenosine phosphorylase / adenosine deaminase: Pput_0664; purine/pyrimidine-nucleoside phosphorylase: Pput_1620.
- AMP <=> Adenine. AMP + Diphosphate <=> Adenine + 5-Phospho-alpha-D-ribose 1-diphosphate (R00190, EC 2.4.2.7). Catalysed by adenine phosphoribosyltransferase: Pput_1602.
- ATP <=> AMP. ATP + H2O <=> AMP + Diphosphate (R00087, EC 3.6.1.9). Catalysed by nucleoside triphosphate diphosphatase: Pput_4061.
- ATP <=> 3',5'-Cyclic AMP. ATP <=> 3',5'-Cyclic AMP + Diphosphate (R00089, EC 4.6.1.1). Catalysed by adenylate cyclase, class 1: Pput_5131.
- 3',5'-Cyclic AMP <=> AMP. 3',5'-Cyclic AMP + H2O <=> AMP (R00191, EC 3.1.4.53). Catalysed by 3',5'-cyclic-AMP phosphodiesterase: Pput_4793.
- dATP <=> dADP. dATP + Pyruvate <=> dADP + Phosphoenolpyruvate (R01138, EC 2.7.1.40). Catalysed by pyruvate kinase: Pput_1568, Pput_1849, Pput_4362.
- dADP <=> dAMP. ATP + dAMP <=> ADP + dADP (R01547, EC 2.7.4.3). Catalysed by adenylate kinase: Pput_4216.
- dAMP <=> Deoxyadenosine. dAMP + H2O <=> Deoxyadenosine + Orthophosphate (R02088, EC 3.1.3.5). Catalysed by 5'-nucleotidase: Pput_3189, Pput_4307; 5'/3'-nucleotidase: Pput_4157.
- Dimethyl sulfone <=> Methanesulfonic acid. Dimethyl sulfone + 2 Reduced FMN + 2 Oxygen <=> Methanesulfonic acid + Formaldehyde + 2 FMN + 2 H2O (R10203, EC 1.14.14.35). Catalysed by dimethylsulfone monooxygenase: Pput_2989.
- Methanesulfonic acid <=> Sulfite. Methanesulfonic acid + Reduced FMN + Oxygen <=> FMN + Sulfite + H2O + Formaldehyde (R10206, EC 1.14.14.34, 1.14.14.5). Catalysed by FMN reductase: Pput_0251, Pput_2990; alkanesulfonate monooxygenase: Pput_0253.
- L-Methionine <=> Methanethiol. L-Methionine + H2O <=> Methanethiol + Ammonia + 2-Oxobutanoate (R00654, EC 4.4.1.11). Catalysed by methionine-gamma-lyase: Pput_4416.
- L-Methionine <=> L-Methionine S-oxide. L-Methionine + Thioredoxin disulfide + H2O <=> L-Methionine S-oxide + Thioredoxin (R02025, EC 1.8.4.14). Catalysed by L-methionine (R)-S-oxide reductase: Pput_3838.
- Cob(I)yrinate a,c diamide <=> Adenosyl cobyrinate a,c diamide. Cob(I)yrinate a,c diamide + ATP <=> Adenosyl cobyrinate a,c diamide + Triphosphate (R05220, EC 2.5.1.17). Catalysed by cob(I)alamin adenosyltransferase: Pput_4375; cob(I)alamin adenosyltransferase: Pput_4047.
- 1-(5'-Phosphoribosyl)-5-amino-4-imidazolecarboxamide <=> 5-Amino-4-imidazolecarboxyamide. 1-(5'-Phosphoribosyl)-5-amino-4-imidazolecarboxamide + Diphosphate <=> 5-Amino-4-imidazolecarboxyamide + 5-Phospho-alpha-D-ribose 1-diphosphate (R04378, EC 2.4.2.7). Catalysed by adenine phosphoribosyltransferase: Pput_1602.
- Hypoxanthine <=> Adenine. Adenine + H2O <=> Hypoxanthine + Ammonia (R01244, EC 3.5.4.2). Catalysed by adenine deaminase: Pput_0631.
- IMP <=> Hypoxanthine. IMP + Diphosphate <=> Hypoxanthine + 5-Phospho-alpha-D-ribose 1-diphosphate (R01132, EC 2.4.2.8). Catalysed by hypoxanthine phosphoribosyltransferase: Pput_0775.
- Dimethylallyl diphosphate <=> tRNA containing 6-isopentenyladenosine. Dimethylallyl diphosphate + tRNA adenine <=> Diphosphate + tRNA containing 6-isopentenyladenosine (R01122, EC 2.5.1.75). Catalysed by tRNA dimethylallyltransferase: Pput_4771.
- 3-Methyl-2-oxobutanoic acid <=> L-Valine. L-Valine + Pyruvate <=> 3-Methyl-2-oxobutanoic acid + L-Alanine (R01215, EC 2.6.1.66). Catalysed by alanine-synthesizing transaminase: Pput_3843.
- 3-Methyl-2-oxobutanoic acid <=> L-Valine. L-Valine + H2O + NAD+ <=> 3-Methyl-2-oxobutanoic acid + Ammonia + NADH + H+ (R01434, EC 1.4.1.9). Catalysed by leucine dehydrogenase: Pput_4477.
- 3-Methyl-2-oxobutanoic acid <=> [Dihydrolipoyllysine-residue (2-methylpropanoyl)transferase] S-(2-methylpropanoyl)dihydrolipoyllysine. 3-Methyl-2-oxobutanoic acid + Enzyme N6-(lipoyl)lysine <=> [Dihydrolipoyllysine-residue (2-methylpropanoyl)transferase] S-(2-methylpropanoyl)dihydrolipoyllysine + CO2 (R01701, EC 1.2.4.4). Catalysed by 2-oxoisovalerate dehydrogenase E1 component subunit alpha: Pput_1453; 2-oxoisovalerate dehydrogenase E1 component subunit beta: Pput_1452.
- 2-Oxobutanoate <=> 2-(alpha-Hydroxypropyl)thiamine diphosphate. 2-Oxobutanoate + Thiamin diphosphate <=> 2-(alpha-Hydroxypropyl)thiamine diphosphate + CO2 (R10996, EC 1.2.4.4). Catalysed by 2-oxoisovalerate dehydrogenase E1 component subunit alpha: Pput_1453; 2-oxoisovalerate dehydrogenase E1 component subunit beta: Pput_1452.
- 2-(alpha-Hydroxypropyl)thiamine diphosphate <=> Enzyme N6-(S-propyldihydrolipoyl)lysine. 2-(alpha-Hydroxypropyl)thiamine diphosphate + Enzyme N6-(lipoyl)lysine <=> Enzyme N6-(S-propyldihydrolipoyl)lysine + Thiamin diphosphate (R10997, EC 1.2.4.4). Catalysed by 2-oxoisovalerate dehydrogenase E1 component subunit alpha: Pput_1453; 2-oxoisovalerate dehydrogenase E1 component subunit beta: Pput_1452.
- (S)-3-Methyl-2-oxopentanoic acid <=> L-Isoleucine. L-Isoleucine + NAD+ + H2O <=> (S)-3-Methyl-2-oxopentanoic acid + Ammonia + NADH + H+ (R02196, EC 1.4.1.9). Catalysed by leucine dehydrogenase: Pput_4477.
- (S)-3-Methyl-2-oxopentanoic acid <=> [Dihydrolipoyllysine-residue (2-methylpropanoyl)transferase] S-(2-methylbutanoyl)dihydrolipoyllysine. (S)-3-Methyl-2-oxopentanoic acid + Enzyme N6-(lipoyl)lysine <=> [Dihydrolipoyllysine-residue (2-methylpropanoyl)transferase] S-(2-methylbutanoyl)dihydrolipoyllysine + CO2 (R04225, EC 1.2.4.4). Catalysed by 2-oxoisovalerate dehydrogenase E1 component subunit alpha: Pput_1453; 2-oxoisovalerate dehydrogenase E1 component subunit beta: Pput_1452.
- (S)-2-Methylbutanoyl-CoA <=> [Dihydrolipoyllysine-residue (2-methylpropanoyl)transferase] S-(2-methylbutanoyl)dihydrolipoyllysine. (S)-2-Methylbutanoyl-CoA + Enzyme N6-(dihydrolipoyl)lysine <=> CoA + [Dihydrolipoyllysine-residue (2-methylpropanoyl)transferase] S-(2-methylbutanoyl)dihydrolipoyllysine (R03174, EC 2.3.1.168). Catalysed by 2-oxoisovalerate dehydrogenase E2 component (dihydrolipoyl transacylase): Pput_1451.
- D-Fructose 1-phosphate <=> Glycerone phosphate. D-Fructose 1-phosphate <=> Glycerone phosphate + D-Glyceraldehyde (R02568, EC 4.1.2.13). Catalysed by fructose-bisphosphate aldolase, class II: Pput_4833.
- D-Fructose 1-phosphate <=> D-Fructose 1,6-bisphosphate. ATP + D-Fructose 1-phosphate <=> ADP + D-Fructose 1,6-bisphosphate (R13203, EC 2.7.1.56). Catalysed by 1-phosphofructokinase: Pput_0817.
- D-Fructose <=> D-Fructose 1-phosphate. Protein N(pi)-phospho-L-histidine + D-Fructose <=> Protein histidine + D-Fructose 1-phosphate (R03232, EC 2.7.1.202). Catalysed by fructose PTS system EIIBC or EIIC component: Pput_0818.
- alpha-D-Glucose <=> beta-D-Glucose (R01602, EC 5.1.3.3). Catalysed by aldose 1-epimerase: Pput_1199.
- beta-D-Glucose <=> beta-D-Glucose 6-phosphate. ATP + beta-D-Glucose <=> ADP + beta-D-Glucose 6-phosphate (R01600, EC 2.7.1.2). Catalysed by glucokinase: Pput_1049.
- CTP <=> CMP. CTP + H2O <=> CMP + Diphosphate (R00515, EC 3.6.1.9, 3.6.1.-). Catalysed by nucleoside triphosphate diphosphatase: Pput_4061; nucleoside triphosphate pyrophosphatase: Pput_0976.
- CMP <=> Cytosine. CMP + H2O <=> Cytosine + D-Ribose 5-phosphate (R00510, EC 3.2.2.10). Catalysed by pyrimidine/purine-5'-nucleotide nucleosidase: Pput_2067.
- CMP <=> Cytidine. CMP + H2O <=> Cytidine + Orthophosphate (R00511, EC 3.1.3.5). Catalysed by 5'-nucleotidase: Pput_3189, Pput_4307; 5'/3'-nucleotidase: Pput_4157.
- Uracil <=> Cytosine. Cytosine + H2O <=> Uracil + Ammonia (R00974, EC 3.5.4.1). Catalysed by cytosine/creatinine deaminase: Pput_2527.
- Cytidine <=> Cytosine. Cytidine + Orthophosphate <=> Cytosine + alpha-D-Ribose 1-phosphate (R02296, EC 2.4.2.2). Catalysed by purine/pyrimidine-nucleoside phosphorylase: Pput_1620.
- CDP <=> CMP. ATP + CMP <=> ADP + CDP (R00512, EC 2.7.4.25). Catalysed by CMP/dCMP kinase: Pput_3943.
- dCTP <=> dUTP. dCTP + H2O <=> dUTP + Ammonia (R02325, EC 3.5.4.13). Catalysed by dCTP deaminase: Pput_1140.
- dUDP <=> dUMP. ATP + dUMP <=> ADP + dUDP (R02098, EC 2.7.4.9). Catalysed by dTMP kinase: Pput_3795.
- L-Serine <=> D-Serine (R00589, EC 5.1.1.10). Catalysed by amino-acid racemase: Pput_2041.
- D-Serine <=> Pyruvate. D-Serine <=> Pyruvate + Ammonia (R00221, EC 4.3.1.18). Catalysed by D-serine dehydratase: Pput_3070.
- L-Serine <=> Dehydroalanine. L-Serine <=> Dehydroalanine + H2O (R00590, EC 4.3.1.17). Catalysed by L-serine dehydratase: Pput_0317, Pput_1024, Pput_2570; L-serine/L-threonine ammonia-lyase: Pput_2762.
- L-Serine <=> 5,10-Methylenetetrahydromethanopterin. L-Serine + 5,6,7,8-Tetrahydromethanopterin <=> 5,10-Methylenetetrahydromethanopterin + Glycine + H2O (R09099, EC 2.1.2.1). Catalysed by glycine hydroxymethyltransferase: Pput_0344, Pput_0702.
- D-Glycerate <=> 2-Hydroxy-3-oxopropanoate. D-Glycerate + NAD+ <=> 2-Hydroxy-3-oxopropanoate + NADH + H+ (R01745, EC 1.1.1.60). Catalysed by 2-hydroxy-3-oxopropionate reductase: Pput_1570.
- D-Glycerate <=> 2-Hydroxy-3-oxopropanoate. D-Glycerate + NADP+ <=> 2-Hydroxy-3-oxopropanoate + NADPH + H+ (R01747, EC 1.1.1.60). Catalysed by 2-hydroxy-3-oxopropionate reductase: Pput_1570.
- N-Acetyl-D-glucosamine <=> N-Acetyl-alpha-D-glucosamine 1-phosphate. N-Acetyl-D-glucosamine + ATP <=> N-Acetyl-alpha-D-glucosamine 1-phosphate + ADP (R08968, EC 2.7.1.162, 2.7.1.-). Catalysed by N-acetylmuramate 1-kinase: Pput_0439.
- Chitobiose <=> N-Acetyl-D-glucosamine. Chitobiose + H2O <=> 2 N-Acetyl-D-glucosamine (R00022, EC 3.2.1.52). Catalysed by beta-N-acetylhexosaminidase: Pput_3597.
- Uroporphyrinogen I <=> Coproporphyrinogen I. Uroporphyrinogen I <=> Coproporphyrinogen I + 4 CO2 (R04972, EC 4.1.1.37). Catalysed by uroporphyrinogen decarboxylase: Pput_4947.
- Protoporphyrin <=> Magnesium protoporphyrin. ATP + Protoporphyrin + Magnesium cation + H2O <=> ADP + Orthophosphate + Magnesium protoporphyrin + 2 H+ (R03877, EC 6.6.1.1). Catalysed by magnesium chelatase subunit I: Pput_2270.
- Heme <=> Heme O. Heme + H2O + trans,trans-Farnesyl diphosphate <=> Heme O + Diphosphate (R07411, EC 2.5.1.141). Catalysed by heme o synthase: Pput_0127, Pput_0839.
- Heme O <=> Heme A. Heme O + H2O + 2 Acceptor <=> Heme A + 2 Reduced acceptor (R07412, EC 1.17.99.9). Catalysed by heme a synthase: Pput_0126.
- Hydroxyproline <=> L-1-Pyrroline-3-hydroxy-5-carboxylate. Hydroxyproline + NAD+ <=> L-1-Pyrroline-3-hydroxy-5-carboxylate + NADH + H+ (R03291, EC 1.5.1.2). Catalysed by pyrroline-5-carboxylate reductase: Pput_4968.
- Hydroxyproline <=> L-1-Pyrroline-3-hydroxy-5-carboxylate. Hydroxyproline + NADP+ <=> L-1-Pyrroline-3-hydroxy-5-carboxylate + NADPH + H+ (R03293, EC 1.5.1.2). Catalysed by pyrroline-5-carboxylate reductase: Pput_4968.
- alpha-D-Ribose 1-phosphate <=> D-Ribose 5-phosphate (R01057, EC 5.4.2.2). Catalysed by phosphoglucomutase: Pput_2193; phosphomannomutase / phosphoglucomutase: Pput_5197.
- UMP <=> UTP. UTP + H2O <=> UMP + Diphosphate (R00662, EC 3.6.1.9, 3.6.1.-). Catalysed by nucleoside triphosphate diphosphatase: Pput_4061; nucleoside triphosphate pyrophosphatase: Pput_0976; UTP pyrophosphatase: Pput_4831.
- UMP <=> Uridine. UMP + H2O <=> Uridine + Orthophosphate (R00963, EC 3.1.3.5). Catalysed by 5'-nucleotidase: Pput_3189, Pput_4307; 5'/3'-nucleotidase: Pput_4157.
- UMP <=> Uracil. UMP + Diphosphate <=> Uracil + 5-Phospho-alpha-D-ribose 1-diphosphate (R00966, EC 2.4.2.9). Catalysed by uracil phosphoribosyltransferase: Pput_0774; pyrimidine operon attenuation protein / uracil phosphoribosyltransferase: Pput_2450, Pput_4871.
- UMP <=> Uracil. UMP + H2O <=> Uracil + D-Ribose 5-phosphate (R12955, EC 3.2.2.10). Catalysed by pyrimidine/purine-5'-nucleotide nucleosidase: Pput_2067.
- Riboflavin <=> FMN. FMN + H2O <=> Riboflavin + Orthophosphate (R00548, EC 3.1.3.102). Catalysed by FMN hydrolase / 5-amino-6-(5-phospho-D-ribitylamino)uracil phosphatase: Pput_5140.
- Thiamin diphosphate <=> Thiamin monophosphate. Thiamin diphosphate + H2O <=> Thiamin monophosphate + Orthophosphate (R00615, EC 3.6.1.-). Catalysed by ribosome biogenesis GTPase / thiamine phosphate phosphatase: Pput_4779.
- Thiamin diphosphate <=> Thiamin triphosphate. Thiamin diphosphate + ADP <=> Thiamin triphosphate + AMP (R11319, EC 2.7.4.3). Catalysed by adenylate kinase: Pput_4216.
- Inositol 1-phosphate <=> myo-Inositol. Inositol 1-phosphate + H2O <=> myo-Inositol + Orthophosphate (R01185, EC 3.1.3.25). Catalysed by myo-inositol-1(or 4)-monophosphatase: Pput_0868.
- Triacylated phosphatidyl-myo-inositol dimannoside <=> Triacylated phosphatidyl-myo-inositol trimannoside. GDP-D-mannose + Triacylated phosphatidyl-myo-inositol dimannoside <=> GDP + Triacylated phosphatidyl-myo-inositol trimannoside (R11994, EC 2.4.1.-). Catalysed by alpha-1,6-mannosyltransferase: Pput_4353.
- Menaquinone <=> Menaquinol. Menaquinone + H+ + NADH <=> Menaquinol + NAD+ (R02964, EC 1.6.5.2). Catalysed by NAD(P)H dehydrogenase (quinone): Pput_2044, Pput_2966; NAD(P)H dehydrogenase (quinone): Pput_4073.
- 4-Hydroxybenzoate <=> 3,4-Dihydroxybenzoate. 4-Hydroxybenzoate + Oxygen + NADPH + H+ <=> 3,4-Dihydroxybenzoate + NADP+ + H2O (R01298, EC 1.14.13.2). Catalysed by p-hydroxybenzoate 3-monooxygenase: Pput_2237.
- 2-Polyprenyl-6-methoxyphenol <=> 2-Polyprenyl-6-methoxy-1,4-benzoquinone. 2-Polyprenyl-6-methoxyphenol + Oxygen <=> 2-Polyprenyl-6-methoxy-1,4-benzoquinone + H2O (R08773, EC 1.14.13.-). Catalysed by 2-octaprenyl-6-methoxyphenol hydroxylase: Pput_5106.
- 2-Polyprenyl-6-methoxy-1,4-benzoquinone <=> 2-Polyprenyl-3-methyl-6-methoxy-1,4-benzoquinone. 2-Polyprenyl-6-methoxy-1,4-benzoquinone + S-Adenosyl-L-methionine <=> 2-Polyprenyl-3-methyl-6-methoxy-1,4-benzoquinone + S-Adenosyl-L-homocysteine (R08774). Catalysed by demethylmenaquinone methyltransferase / 2-methoxy-6-polyprenyl-1,4-benzoquinol methylase: Pput_4885.
- 2-Polyprenyl-3-methyl-6-methoxy-1,4-benzoquinone <=> 2-Polyprenyl-3-methyl-5-hydroxy-6-methoxy-1,4-benzoquinone. 2-Polyprenyl-3-methyl-6-methoxy-1,4-benzoquinone + Reduced acceptor + Oxygen <=> 2-Polyprenyl-3-methyl-5-hydroxy-6-methoxy-1,4-benzoquinone + Acceptor + H2O (R08775, EC 1.14.13.-). Catalysed by 3-demethoxyubiquinol 3-hydroxylase: Pput_0460.
- Links Ubiquinol and Ubiquinone. 2 Ubiquinol + Oxygen + 4 H+ <=> 2 Ubiquinone + 2 H2O + 4 H+ (R11325, EC 7.1.1.7). Catalysed by cytochrome bd ubiquinol oxidase subunit I: Pput_4513; cytochrome bd ubiquinol oxidase subunit II: Pput_4512.
- Links Ubiquinol and Ubiquinone. 2 Ubiquinol + Oxygen + 8 H+ <=> 2 Ubiquinone + 2 H2O + 8 H+ (R11335, EC 7.1.1.3). Catalysed by cytochrome o ubiquinol oxidase subunit II: Pput_0835; cytochrome o ubiquinol oxidase subunit I: Pput_0836.
- Carboxynorspermidine <=> Norspermidine. Carboxynorspermidine <=> Norspermidine + CO2 (R09082, EC 4.1.1.96). Catalysed by carboxynorspermidine decarboxylase: Pput_2763.
- meso-2,6-Diaminoheptanedioate <=> UDP-N-acetylmuramoyl-L-alanyl-gamma-D-glutamyl-meso-2,6-diaminopimelate. ATP + UDP-N-acetylmuramoyl-L-alanyl-D-glutamate + meso-2,6-Diaminoheptanedioate <=> ADP + Orthophosphate + UDP-N-acetylmuramoyl-L-alanyl-gamma-D-glutamyl-meso-2,6-diaminopimelate (R02788, EC 6.3.2.13). Catalysed by UDP-N-acetylmuramoyl-L-alanyl-D-glutamate--2,6-diaminopimelate ligase: Pput_4392.
- UDP-N-acetylmuramoyl-L-alanyl-gamma-D-glutamyl-meso-2,6-diaminopimelate <=> UDP-N-acetylmuramoyl-L-alanyl-D-glutamyl-6-carboxy-L-lysyl-D-alanyl-D-alanine. ATP + UDP-N-acetylmuramoyl-L-alanyl-gamma-D-glutamyl-meso-2,6-diaminopimelate + D-Alanyl-D-alanine <=> ADP + Orthophosphate + UDP-N-acetylmuramoyl-L-alanyl-D-glutamyl-6-carboxy-L-lysyl-D-alanyl-D-alanine (R04617, EC 6.3.2.10). Catalysed by UDP-N-acetylmuramoyl-tripeptide--D-alanyl-D-alanine ligase: Pput_4391.
- UDP-N-acetylmuramoyl-L-alanyl-D-glutamyl-6-carboxy-L-lysyl-D-alanyl-D-alanine <=> Undecaprenyl-diphospho-N-acetylmuramoyl-L-alanyl-D-glutamyl-meso-2,6-diaminopimeloyl-D-alanyl-D-alanine. UDP-N-acetylmuramoyl-L-alanyl-D-glutamyl-6-carboxy-L-lysyl-D-alanyl-D-alanine + di-trans,poly-cis-Undecaprenyl phosphate <=> UMP + Undecaprenyl-diphospho-N-acetylmuramoyl-L-alanyl-D-glutamyl-meso-2,6-diaminopimeloyl-D-alanyl-D-alanine (R05630, EC 2.7.8.13). Catalysed by phospho-N-acetylmuramoyl-pentapeptide-transferase: Pput_4390.
- Undecaprenyl-diphospho-N-acetylmuramoyl-L-alanyl-D-glutamyl-meso-2,6-diaminopimeloyl-D-alanyl-D-alanine <=> Undecaprenyl-diphospho-N-acetylmuramoyl-(N-acetylglucosamine)-L-alanyl-D-glutamyl-meso-2,6-diaminopimeloyl-D-alanyl-D-alanine. Undecaprenyl-diphospho-N-acetylmuramoyl-L-alanyl-D-glutamyl-meso-2,6-diaminopimeloyl-D-alanyl-D-alanine + UDP-N-acetyl-alpha-D-glucosamine <=> Undecaprenyl-diphospho-N-acetylmuramoyl-(N-acetylglucosamine)-L-alanyl-D-glutamyl-meso-2,6-diaminopimeloyl-D-alanyl-D-alanine + UDP (R05032, EC 2.4.1.227). Catalysed by UDP-N-acetylglucosamine--N-acetylmuramyl-(pentapeptide) pyrophosphoryl-undecaprenol N-acetylglucosamine transferase: Pput_4387.
- UDP-glucose <=> D-Glucose 1-phosphate. UDP-glucose + H2O <=> UMP + D-Glucose 1-phosphate (R00287, EC 3.6.1.9). Catalysed by nucleoside triphosphate diphosphatase: Pput_4061.
- UDP-glucose <=> Cellulose. UDP-glucose + Cellulose <=> UDP + Cellulose (R02889, EC 2.4.1.12). Catalysed by cellulose synthase (UDP-forming): Pput_2136.
- Cellobiose <=> D-Glucose. Cellobiose + H2O <=> 2 D-Glucose (R00306, EC 3.2.1.21). Catalysed by beta-glucosidase: Pput_4320.
- Cellodextrin <=> Cellobiose. Cellodextrin + (n-2) H2O <=> (n-2) D-Glucose + Cellobiose (R02887, EC 3.2.1.21). Catalysed by beta-glucosidase: Pput_4320.
- beta-D-Glucoside <=> D-Glucose. beta-D-Glucoside + H2O <=> D-Glucose + ROH (R03527, EC 3.2.1.21). Catalysed by beta-glucosidase: Pput_4320.
- D-Glucuronolactone <=> D-Glucarate. D-Glucuronolactone + NAD+ + 2 H2O <=> D-Glucarate + NADH + H+ (R02957, EC 1.2.1.3). Catalysed by aldehyde dehydrogenase (NAD+): Pput_2043.
- D-Glucarate <=> 5-Dehydro-4-deoxy-D-glucarate. D-Glucarate <=> 5-Dehydro-4-deoxy-D-glucarate + H2O (R02752, EC 4.2.1.40). Catalysed by glucarate dehydratase: Pput_4631.
- 5-Dehydro-4-deoxy-D-glucarate <=> 2,5-Dioxopentanoate. 5-Dehydro-4-deoxy-D-glucarate <=> 2,5-Dioxopentanoate + H2O + CO2 (R02279, EC 4.2.1.41). Catalysed by 5-dehydro-4-deoxyglucarate dehydratase: Pput_3098.
- 2,5-Dioxopentanoate <=> 2-Oxoglutarate. 2,5-Dioxopentanoate + NAD+ + H2O <=> 2-Oxoglutarate + NADH + H+ (R11768, EC 1.2.1.-). Catalysed by alpha-ketoglutaric semialdehyde dehydrogenase: Pput_3058.
- D-Glucarate <=> 2-Dehydro-3-deoxy-D-glucarate. D-Glucarate <=> 2-Dehydro-3-deoxy-D-glucarate + H2O (R08056, EC 4.2.1.40). Catalysed by glucarate dehydratase: Pput_4631.
- O-Succinyl-L-homoserine <=> 2-Oxobutanoate. O-Succinyl-L-homoserine + H2O <=> 2-Oxobutanoate + Succinate + Ammonia (R00999, EC 2.5.1.48). Catalysed by cystathionine gamma-synthase: Pput_0693.
- O-Succinyl-L-homoserine <=> L-Homocysteine. O-Succinyl-L-homoserine + Hydrogen sulfide <=> L-Homocysteine + Succinate (R01288, EC 2.5.1.48, 2.5.1.-). Catalysed by cystathionine gamma-synthase: Pput_0693; O-succinylhomoserine sulfhydrylase: Pput_3760.
- Toluate <=> cis-1,2-Dihydroxy-4-methylcyclohexa-3,5-diene-1-carboxylate. Toluate + Oxygen + NADPH + H+ <=> cis-1,2-Dihydroxy-4-methylcyclohexa-3,5-diene-1-carboxylate + NADP+ (R05291, EC 1.14.12.-). Catalysed by benzoate/toluate 1,2-dioxygenase subunit alpha: Pput_2554; benzoate/toluate 1,2-dioxygenase subunit beta: Pput_2553; benzoate/toluate 1,2-dioxygenase reductase component: Pput_2552.
- cis-1,2-Dihydroxy-4-methylcyclohexa-3,5-diene-1-carboxylate <=> 4-Methylcatechol. cis-1,2-Dihydroxy-4-methylcyclohexa-3,5-diene-1-carboxylate + NADP+ <=> 4-Methylcatechol + CO2 + NADPH + H+ (R05293, EC 1.3.1.67). Catalysed by dihydroxycyclohexadiene carboxylate dehydrogenase: Pput_2551.
- Indole-3-acetaldehyde <=> Indole-3-acetate. Indole-3-acetaldehyde + NAD+ + H2O <=> Indole-3-acetate + NADH + H+ (R02678, EC 1.2.1.3). Catalysed by aldehyde dehydrogenase (NAD+): Pput_2043.
- (Indol-3-yl)acetamide <=> Indole-3-acetate. (Indol-3-yl)acetamide + H2O <=> Indole-3-acetate + Ammonia (R03096, EC 3.5.1.4). Catalysed by amidase: Pput_2141, Pput_2609, Pput_2727, Pput_2760.
- (Indol-3-yl)acetamide <=> 3-Indoleacetonitrile. (Indol-3-yl)acetamide <=> 3-Indoleacetonitrile + H2O (R04020, EC 4.2.1.84). Catalysed by nitrile hydratase subunit alpha: Pput_2728; nitrile hydratase subunit beta: Pput_2729.
- 4-Hydroxybenzoyl-CoA <=> 4-Hydroxybenzoate. 4-Hydroxybenzoyl-CoA + H2O <=> 4-Hydroxybenzoate + CoA (R01301, EC 3.1.2.23). Catalysed by 4-hydroxybenzoyl-CoA thioesterase: Pput_1247.
- Phenylacetyl-CoA <=> Phenylacetic acid. Phenylacetyl-CoA + H2O <=> Phenylacetic acid + CoA (R09840, EC 3.1.2.-). Catalysed by acyl-CoA thioesterase: Pput_2478.
- 3-Oxoadipyl-CoA <=> 3-Oxoadipate. Succinyl-CoA + 3-Oxoadipate <=> Succinate + 3-Oxoadipyl-CoA (R02990, EC 2.8.3.6). Catalysed by 3-oxoadipate CoA-transferase, alpha subunit: Pput_1871, Pput_5289; 3-oxoadipate CoA-transferase, beta subunit: Pput_1870, Pput_5290.
- 3,4-Dihydroxyphenylacetaldehyde <=> 3,4-Dihydroxyphenylacetate. 3,4-Dihydroxyphenylacetaldehyde + NAD+ + H2O <=> 3,4-Dihydroxyphenylacetate + NADH + H+ (R03300, EC 1.2.1.39). Catalysed by phenylacetaldehyde dehydrogenase: Pput_2306.
- 3-Hydroxyanthranilate <=> Cinnavalininate. 2 3-Hydroxyanthranilate + 4 Oxygen <=> Cinnavalininate + 2 Superoxide + 2 Hydrogen peroxide + 2 H+ (R02670, EC 1.11.1.21, 1.11.1.6). Catalysed by catalase: Pput_0132, Pput_0514, Pput_2803; catalase-peroxidase: Pput_2061.
- Nicotinate D-ribonucleotide <=> Nicotinate. Nicotinate D-ribonucleotide + Diphosphate + ADP + Orthophosphate <=> Nicotinate + 5-Phospho-alpha-D-ribose 1-diphosphate + ATP + H2O + H+ (R01724, EC 6.3.4.21). Catalysed by nicotinate phosphoribosyltransferase: Pput_4746.
- Nicotinate D-ribonucleotide <=> Deamino-NAD+. Deamino-NAD+ + H2O <=> AMP + Nicotinate D-ribonucleotide (R03004, EC 3.6.1.22, 3.6.1.9). Catalysed by NAD+ diphosphatase: Pput_1809; nucleoside triphosphate diphosphatase: Pput_4061.
- Nicotinate D-ribonucleotide <=> Nicotinate D-ribonucleoside. Nicotinate D-ribonucleotide + H2O <=> Nicotinate D-ribonucleoside + Orthophosphate (R03346, EC 3.1.3.5). Catalysed by 5'-nucleotidase: Pput_3189, Pput_4307; 5'/3'-nucleotidase: Pput_4157.
- NAD+ <=> NADP+. ATP + NAD+ <=> ADP + NADP+ (R00104, EC 2.7.1.23). Catalysed by NAD+ kinase: Pput_3730.
- NAD+ <=> NADP+. NADPH + NAD+ <=> NADP+ + NADH (R00112, EC 1.6.1.1). Catalysed by NAD(P) transhydrogenase: Pput_3591.
- NAD+ <=> NADP+. NADPH + NAD+ + H+ <=> NADP+ + NADH + H+ (R13176, EC 7.1.1.1). Catalysed by proton-translocating NAD(P)+ transhydrogenase subunit alpha: Pput_0174, Pput_0175; proton-translocating NAD(P)+ transhydrogenase subunit beta: Pput_0173.
- dGDP <=> dGTP. dGTP + Pyruvate <=> dGDP + Phosphoenolpyruvate (R01858, EC 2.7.1.40). Catalysed by pyruvate kinase: Pput_1568, Pput_1849, Pput_4362.
- dGDP <=> dGMP. ATP + dGMP <=> ADP + dGDP (R02090, EC 2.7.4.8). Catalysed by guanylate kinase: Pput_5204.
- dCDP <=> dCMP. ATP + dCMP <=> ADP + dCDP (R01665, EC 2.7.4.25). Catalysed by CMP/dCMP kinase: Pput_3943.
- 4-Methyl-2-oxopentanoate <=> L-Leucine. L-Leucine + H2O + NAD+ <=> 4-Methyl-2-oxopentanoate + Ammonia + NADH + H+ (R01088, EC 1.4.1.9). Catalysed by leucine dehydrogenase: Pput_4477.
- Links Enzyme N6-(lipoyl)lysine + 4-Methyl-2-oxopentanoate and [Dihydrolipoyllysine-residue (2-methylpropanoyl)transferase] S-(3-methylbutanoyl)dihydrolipoyllysine. 4-Methyl-2-oxopentanoate + Enzyme N6-(lipoyl)lysine <=> [Dihydrolipoyllysine-residue (2-methylpropanoyl)transferase] S-(3-methylbutanoyl)dihydrolipoyllysine + CO2 (R01702, EC 1.2.4.4). Catalysed by 2-oxoisovalerate dehydrogenase E1 component subunit alpha: Pput_1453; 2-oxoisovalerate dehydrogenase E1 component subunit beta: Pput_1452.
- GDP-mannose <=> GDP-D-mannuronate. GDP-mannose + H2O + 2 NAD+ <=> GDP-D-mannuronate + 2 NADH + 2 H+ (R00880, EC 1.1.1.132). Catalysed by GDP-mannose 6-dehydrogenase: Pput_4437.
- GDP-D-mannuronate <=> (beta-D-Mannuronate)n. GDP-D-mannuronate + (beta-D-Mannuronate)n <=> (beta-D-Mannuronate)n + GDP (R08692, EC 2.4.1.33). Catalysed by mannuronan synthase: Pput_4438; mannuronan synthase: Pput_4439.
- (beta-D-Mannuronate)n <=> (Alginate)n (R08693, EC 5.1.3.37). Catalysed by mannuronan 5-epimerase: Pput_4442.
- (Alginate)n <=> Oligouronide with 4-deoxy-alpha-L-erythro-hex-4-enopyranuronosyl group (R03706, EC 4.2.2.3). Catalysed by poly(beta-D-mannuronate) lyase: Pput_4444.
- L-Alanine <=> D-Alanine (R00401, EC 5.1.1.1). Catalysed by alanine racemase: Pput_5179.
- (1R,6S)-1,6-Dihydroxycyclohexa-2,4-diene-1-carboxylate <=> Benzoate. Benzoate + NADPH + H+ + Oxygen <=> (1R,6S)-1,6-Dihydroxycyclohexa-2,4-diene-1-carboxylate + NADP+ (R05622, EC 1.14.12.10). Catalysed by benzoate/toluate 1,2-dioxygenase subunit alpha: Pput_2554; benzoate/toluate 1,2-dioxygenase subunit beta: Pput_2553; benzoate/toluate 1,2-dioxygenase reductase component: Pput_2552.
- Formate <=> CO2. Formate + NAD+ <=> H+ + CO2 + NADH (R00519, EC 1.17.1.9). Catalysed by formate dehydrogenase major subunit: Pput_0522, Pput_0523, Pput_3552; formate dehydrogenase iron-sulfur subunit: Pput_0524, Pput_3553; formate dehydrogenase subunit delta: Pput_3551; formate dehydrogenase subunit gamma: Pput_0525, Pput_3554.
- L-Citrulline <=> L-Arginine. L-Arginine + H2O <=> L-Citrulline + Ammonia (R00552, EC 3.5.3.6). Catalysed by arginine deiminase: Pput_1038.
- 4-Guanidinobutanamide <=> 4-Guanidinobutanoate. 4-Guanidinobutanamide + H2O <=> 4-Guanidinobutanoate + Ammonia (R03180, EC 3.5.1.4). Catalysed by amidase: Pput_2141, Pput_2609, Pput_2727, Pput_2760.
- 4-Guanidinobutanoate <=> 4-Aminobutanoate. 4-Guanidinobutanoate + H2O <=> 4-Aminobutanoate + Urea (R01990, EC 3.5.3.7). Catalysed by guanidinobutyrase: Pput_1388.
- L-Arginine <=> D-Arginine (R00567, EC 5.1.1.10). Catalysed by amino-acid racemase: Pput_2041.
- 5-Guanidino-2-oxopentanoate <=> 4-Guanidinobutanal. 5-Guanidino-2-oxopentanoate <=> 4-Guanidinobutanal + CO2 (R03178, EC 4.1.1.75). Catalysed by 5-guanidino-2-oxopentanoate decarboxylase: Pput_2040.
- 4-Guanidinobutanal <=> 4-Guanidinobutanoate. 4-Guanidinobutanal + NAD+ + H2O <=> 4-Guanidinobutanoate + NADH + H+ (R03177, EC 1.2.1.54). Catalysed by 4-guanidinobutyraldehyde dehydrogenase / NAD-dependent aldehyde dehydrogenase: Pput_5188.
- L-Arginine <=> 5-Guanidino-2-oxopentanoate. L-Arginine + Pyruvate <=> 5-Guanidino-2-oxopentanoate + L-Alanine (R08197, EC 2.6.1.84). Catalysed by arginine:pyruvate transaminase: Pput_2042.
- Indole <=> L-Tryptophan. L-Serine + Indole <=> L-Tryptophan + H2O (R00674, EC 4.2.1.20). Catalysed by tryptophan synthase alpha chain: Pput_0097; tryptophan synthase beta chain: Pput_0098.
- 3-Dehydroshikimate <=> Shikimate. Shikimate + PQQ <=> 3-Dehydroshikimate + PQQH2 (R02415, EC 1.1.5.8). Catalysed by quinate dehydrogenase (quinone): Pput_2205.
- 3-Dehydroshikimate <=> Shikimate. Shikimate + NAD+ <=> 3-Dehydroshikimate + NADH + H+ (R06847, EC 1.1.1.24). Catalysed by quinate/shikimate dehydrogenase (NAD+): Pput_3289.
